Purine synthesis in Salmonella enterica subsp enterica serovar Heidelberg str CFSAN00326
Subsystem of AGORA2 Salmonella enterica subsp enterica serovar Heidelberg str CFSAN00326, a genome-scale metabolic model of Salmonella enterica subsp enterica serovar Heidelberg str CFSAN00326, version 2.01. It holds 13 reactions and 11 genes.

reaction | equation | compartment | EC | gene rule | PMID
ADSL1r: adenylsuccinate lyase | N6-(1,2-Dicarboxyethyl)-AMP <-> AMP + Fumarate | cytosol | 4.3.2.2 | CFSAN00326_RS29020 | -
ADSL2r: adenylosuccinate lyase | (S)-2-[5-Amino-1-(5-phospho-D-ribosyl)imidazole-4-carboxamido]succinate <-> 5-Amino-1-(5-Phospho-D-ribosyl)imidazole-4-carboxamide + Fumarate | cytosol | 4.3.2.2 | CFSAN00326_RS29020 | -
AICART: Phosphoribosylaminoimidazolecarboxamide Formyltransferase | 10-Formyltetrahydrofolate + 5-Amino-1-(5-Phospho-D-ribosyl)imidazole-4-carboxamide <-> 5-Formamido-1-(5-phospho-D-ribosyl)imidazole-4-carboxamide + 5,6,7,8-Tetrahydrofolate | cytosol | 2.1.2.3 | 1182168.3.3421_12.peg | -
IMPC: IMP Cyclohydrolase | H2O + IMP <-> 5-Formamido-1-(5-phospho-D-ribosyl)imidazole-4-carboxamide | cytosol | 2.1.2.3, 3.5.4.10 | 1182168.3.3421_12.peg | -
GLUPRT: Glutamine Phosphoribosyldiphosphate Amidotransferase | L-glutamine + H2O + 5-Phospho-alpha-D-ribose 1-diphosphate -> L-glutamate + Diphosphate + 5-Phospho-beta-D-ribosylamine | cytosol | 2.4.2.14 | 1182168.3.288.peg | -
PRAGS: phosphoribosylglycinamide synthetase | ATP + Glycine + 5-Phospho-beta-D-ribosylamine -> ADP + N1-(5-Phospho-D-ribosyl)glycinamide + H+ + phosphate | cytosol | 6.3.4.13 | 1182168.3.3420.peg | -
GARFTi: phosphoribosylglycinamide formyltransferase, irreversible | 10-Formyltetrahydrofolate + N1-(5-Phospho-D-ribosyl)glycinamide -> N2-Formyl-N1-(5-phospho-D-ribosyl)glycinamide + H+ + 5,6,7,8-Tetrahydrofolate | cytosol | 2.1.2.2 | 1182168.3.3539_3.peg | -
PRFGS: Phosphoribosylformylglycinamidine Synthase | ATP + N2-Formyl-N1-(5-phospho-D-ribosyl)glycinamide + L-glutamine + H2O -> ADP + 2-(Formamido)-N1-(5-phospho-D-ribosyl)acetamidine + L-glutamate + H+ + phosphate | cytosol | 6.3.5.3 | 1182168.3.3607_5_6.peg or 1182168.3.3607_5_6.peg | -
PRAIS: phosphoribosylaminoimidazole synthase | ATP + 2-(Formamido)-N1-(5-phospho-D-ribosyl)acetamidine -> ADP + 5-amino-1-(5-phospho-D-ribosyl)imidazole + 2 H+ + phosphate | cytosol | 6.3.3.1 | 1182168.3.3538_8.peg | -
AIRC4: Phosphoribosylaminoimidazole carboxylase | 5-amino-1-(5-phospho-D-ribosyl)imidazole + ATP + Bicarbonate -> 5-amino-1-(5-phospho-D-ribosyl)imidazole-4-carboxylate + ADP + H+ + phosphate | cytosol | 4.1.1.21 | 1182168.3.4416_9.peg | -
PRASCSi: phosphoribosylaminoimidazolesuccinocarboxamide synthase | 5-amino-1-(5-phospho-D-ribosyl)imidazole-4-carboxylate + L-aspartate + ATP -> (S)-2-[5-Amino-1-(5-phospho-D-ribosyl)imidazole-4-carboxamido]succinate + ADP + H+ + phosphate | cytosol | 6.3.2.6 | 1182168.3.3525_10.peg | -
GART: GAR transformylase-T | ATP + Formate + N1-(5-Phospho-D-ribosyl)glycinamide -> ADP + N2-Formyl-N1-(5-phospho-D-ribosyl)glycinamide + H+ + phosphate | cytosol | 2.1.2.- | CFSAN00326_RS33545 | -
INSK: Insosine Kinase | ATP + Inosine -> ADP + H+ + IMP | cytosol | 2.7.1.73 | CFSAN00326_RS45025 | -

Genes: CFSAN00326_RS29020, 1182168.3.3421_12.peg, 1182168.3.4416_9.peg, 1182168.3.3539_3.peg, CFSAN00326_RS33545, 1182168.3.288.peg, CFSAN00326_RS45025, 1182168.3.3420.peg, 1182168.3.3538_8.peg, 1182168.3.3525_10.peg, 1182168.3.3607_5_6.peg